Phosphate metabolism|Glycerolipid and Glycerophospholipid Metabolism in Bacteria in an organism or community that the file does not name
Subsystem of MEintmetabat1091Balanced (celawson87/reverseEcology), a genome-scale metabolic model of an organism or community that the file does not name. It holds 16 reactions and 3 genes.

reaction | equation | compartment | EC | gene rule | PMID
anteisoheptadecanoyl-1-acylglycerol-3-phosphate O-acyltransferase | 1-anteisoheptadecanoyl-sn-glycerol 3-phosphate + fa12coa -> 1,2-dianteisoheptadecanoyl-sn-glycerol 3-phosphate + CoA | cytoplasm | 2.3.1.51 | kb|g.236095.CDS.451 or kb|g.236095.CDS.792 or kb|g.236095.CDS.1340 | -
isohexadecanoyl-1-acylglycerol-3-phosphate O-acyltransferase | 1-isohexadecanoyl-sn-glycerol 3-phosphate + fa6coa -> CoA + 1,2-diisohexadecanoyl-sn-glycerol 3-phosphate | cytoplasm | 2.3.1.51 | kb|g.236095.CDS.451 or kb|g.236095.CDS.792 or kb|g.236095.CDS.1340 | -
1-octadec-7-enoyl-sn-glycerol 3-phosphate O-acyltransferase (n-C18:1) | 1-octadec-11-enoyl-sn-glycerol 3-phosphate + Octadecenoyl-ACP -> ACP + 1,2-dioctadec-11-enoyl-sn-glycerol 3-phosphate | cytoplasm | 2.3.1.51 | kb|g.236095.CDS.451 or kb|g.236095.CDS.792 or kb|g.236095.CDS.1340 | -
myristoyl-1-acylglycerol-3-phosphate O-acyltransferase | 1-tetradecanoyl-sn-glycerol 3-phosphate + Myristoyl-CoA -> CoA + 1,2-ditetradecanoyl-sn-glycerol 3-phosphate | cytoplasm | 2.3.1.51 | kb|g.236095.CDS.451 or kb|g.236095.CDS.792 or kb|g.236095.CDS.1340 | -
1-tetradecanoyl-sn-glycerol 3-phosphate O-acyltransferase (n-C12:0) | Dodecanoyl-ACP + 1-dodecanoyl-sn-glycerol 3-phosphate -> ACP + 1,2-didodecanoyl-sn-glycerol 3-phosphate | cytoplasm | 2.3.1.51 | kb|g.236095.CDS.451 or kb|g.236095.CDS.792 or kb|g.236095.CDS.1340 | -
isoheptadecanoyl-1-acylglycerol-3-phosphate O-acyltransferase | fa11coa + 1-isoheptadecanoyl-sn-glycerol 3-phosphate -> CoA + 1,2-diisoheptadecanoyl-sn-glycerol 3-phosphate | cytoplasm | 2.3.1.51 | kb|g.236095.CDS.451 or kb|g.236095.CDS.792 or kb|g.236095.CDS.1340 | -
palmitoyl-1-acylglycerol-3-phosphate O-acyltransferase | Palmitoyl-CoA + 1-hexadecanoyl-sn-glycerol 3-phosphate -> CoA + 1,2-dihexadecanoyl-sn-glycerol 3-phosphate | cytoplasm | 2.3.1.51 | kb|g.236095.CDS.451 or kb|g.236095.CDS.792 or kb|g.236095.CDS.1340 | -
anteisopentadecanoyl-1-acylglycerol-3-phosphate O-acyltransferase | fa4coa + 1-anteisopentadecanoyl-sn-glycerol 3-phosphate -> CoA + 1,2-dianteisopentadecanoyl-sn-glycerol 3-phosphate | cytoplasm | 2.3.1.51 | kb|g.236095.CDS.451 or kb|g.236095.CDS.792 or kb|g.236095.CDS.1340 | -
1-hexadecanoyl-sn-glycerol 3-phosphate O-acyltransferase (n-C16:0) | 1-hexadecanoyl-sn-glycerol 3-phosphate + Palmitoyl-ACP -> ACP + 1,2-dihexadecanoyl-sn-glycerol 3-phosphate | cytoplasm | 2.3.1.51 | kb|g.236095.CDS.451 or kb|g.236095.CDS.792 or kb|g.236095.CDS.1340 | -
isopentadecanoyl-1-acylglycerol-3-phosphate O-acyltransferase | fa3coa + 1-isopentadecanoyl-sn-glycerol 3-phosphate -> CoA + 1,2-diisopentadecanoyl-sn-glycerol 3-phosphate | cytoplasm | 2.3.1.51 | kb|g.236095.CDS.451 or kb|g.236095.CDS.792 or kb|g.236095.CDS.1340 | -
1-hexadec-7-enoyl-sn-glycerol 3-phosphate O-acyltransferase (n-C16:1) | Hexadecenoyl-ACP + 1-hexadec-9-enoyl-sn-glycerol 3-phosphate -> ACP + 1,2-dihexadec-9-enoyl-sn-glycerol 3-phosphate | cytoplasm | 2.3.1.51 | kb|g.236095.CDS.451 or kb|g.236095.CDS.792 or kb|g.236095.CDS.1340 | -
1-octadecanoyl-sn-glycerol 3-phosphate O-acyltransferase (n-C18:0) | Octadecanoyl-ACP + 1-octadecanoyl-sn-glycerol 3-phosphate -> ACP + 1,2-dioctadecanoyl-sn-glycerol 3-phosphate | cytoplasm | 2.3.1.51 | kb|g.236095.CDS.451 or kb|g.236095.CDS.792 or kb|g.236095.CDS.1340 | -
1-tetradec-7-enoyl-sn-glycerol 3-phosphate O-acyltransferase (n-C14:1) | Tetradecenoyl-ACP + 1-tetradec-7-enoyl-sn-glycerol 3-phosphate -> ACP + 1,2-ditetradec-7-enoyl-sn-glycerol 3-phosphate | cytoplasm | 2.3.1.51 | kb|g.236095.CDS.451 or kb|g.236095.CDS.792 or kb|g.236095.CDS.1340 | -
isotetradecanoyl-1-acylglycerol-3-phosphate O-acyltransferase | fa1coa + 1-isotetradecanoyl-sn-glycerol 3-phosphate -> CoA + 1,2-diisotetradecanoyl-sn-glycerol 3-phosphate | cytoplasm | 2.3.1.51 | kb|g.236095.CDS.451 or kb|g.236095.CDS.792 or kb|g.236095.CDS.1340 | -
1-tetradecanoyl-sn-glycerol 3-phosphate O-acyltransferase (n-C14:0) | 1-tetradecanoyl-sn-glycerol 3-phosphate + Myristoyl-ACP -> ACP + 1,2-ditetradecanoyl-sn-glycerol 3-phosphate | cytoplasm | 2.3.1.51 | kb|g.236095.CDS.451 or kb|g.236095.CDS.792 or kb|g.236095.CDS.1340 | -
stearoyl-1-acylglycerol-3-phosphate O-acyltransferase | 1-octadecanoyl-sn-glycerol 3-phosphate + strcoa -> CoA + 1,2-dioctadecanoyl-sn-glycerol 3-phosphate | cytoplasm | 2.3.1.51 | kb|g.236095.CDS.451 or kb|g.236095.CDS.792 or kb|g.236095.CDS.1340 | -